Tryptophan metabolism - Escherichia coli O8 IAI1 (commensal)
KEGG pathway ecr00380
Organism: Escherichia coli O8 IAI1 (commensal) (Prokaryotes > Bacteria > Enterobacteria > Escherichia)
Derived from the reference map by orthology, which does not show that the pathway is active here.
Class: Metabolism > Amino acid metabolism

Reactions:
  L-Tryptophan => Indole. L-Tryptophan + H2O <=> Indole + Pyruvate + Ammonia (R00673, EC 4.1.99.1). Catalysed by tryptophanase: tnaA (ECIAI1_3887).
  3-Hydroxyanthranilate => Cinnavalininate. 2 3-Hydroxyanthranilate + 4 Oxygen <=> Cinnavalininate + 2 Superoxide + 2 Hydrogen peroxide + 2 H+ (R02670, EC 1.11.1.21, 1.11.1.6). Catalysed by catalase: katE (ECIAI1_1792); catalase-peroxidase: katG (ECIAI1_4151).
  2-Oxoadipate => Glutaryl-CoA. 2-Oxoadipate + CoA + NAD+ <=> Glutaryl-CoA + CO2 + NADH + H+ (R01933, EC 1.2.1.-). Catalysed by dihydrolipoyl dehydrogenase: lpd (ECIAI1_0114); 2-oxoglutarate dehydrogenase E2 component (dihydrolipoamide succinyltransferase): sucB (ECIAI1_0700).
  Crotonoyl-CoA => (S)-3-Hydroxybutanoyl-CoA. (S)-3-Hydroxybutanoyl-CoA <=> Crotonoyl-CoA + H2O (R03026, EC 4.2.1.17). Catalysed by enoyl-CoA hydratase: paaF (ECIAI1_1393); 3-hydroxyacyl-CoA dehydrogenase / enoyl-CoA hydratase / 3-hydroxybutyryl-CoA epimerase: yfcX (ECIAI1_2418); 3-hydroxyacyl-CoA dehydrogenase / enoyl-CoA hydratase / 3-hydroxybutyryl-CoA epimerase / enoyl-CoA isomerase: fadB (ECIAI1_4039).
  (S)-3-Hydroxybutanoyl-CoA => Acetoacetyl-CoA. (S)-3-Hydroxybutanoyl-CoA + NAD+ <=> Acetoacetyl-CoA + NADH + H+ (R01975, EC 1.1.1.35). Catalysed by 3-hydroxyacyl-CoA dehydrogenase / enoyl-CoA hydratase / 3-hydroxybutyryl-CoA epimerase: yfcX; 3-hydroxyacyl-CoA dehydrogenase / enoyl-CoA hydratase / 3-hydroxybutyryl-CoA epimerase / enoyl-CoA isomerase: fadB.
  Acetoacetyl-CoA => Acetyl-CoA. 2 Acetyl-CoA <=> CoA + Acetoacetyl-CoA (R00238, EC 2.3.1.9). Catalysed by acetyl-CoA C-acetyltransferase: ECIAI1_1489, yqeF (ECIAI1_2954).
